L_lactis_3A (DriesClose/Validation-PaRMMoSaHN): phosphopantothenate biosynthesis I
Organism: an organism or community that the file does not name
4 reactions and 2 genes.

reaction | equation | compartment | EC | gene rule | PMID
rxn01790_c0: (R)-Pantoate:NADP+ 2-oxidoreductase | NADP + Pantoate ⇌ H+ + NADPH + 2-Dehydropantoate | cytosol | 1.1.1.169 | EABAIN_07120 | -
rxn02128_c0: ATP:pantothenate 4'-phosphotransferase | ATP + Pantetheine → H+ + ADP + Phosphopantetheine | cytosol | 2.7.1.33 | EABAIN_07445 | -
rxn03047_c0: ATP:pantothenate 4'-phosphotransferase | ATP + N-Pantothenoylcysteine → H+ + ADP + (R)-4'-Phosphopantothenoyl-L-cysteine | cytosol | 2.7.1.33 | EABAIN_07445 | -
rxn12510_c0: ATP:pantothenate 4'-phosphotransferase | ATP + PAN → H+ + ADP + 4-phosphopantothenate | cytosol | 2.7.1.33 | EABAIN_07445 | -